Transport, extracellular in Staphylococcus aureus M1531 (part 1 of 2)
Subsystem of AGORA2 Staphylococcus aureus M1531, a genome-scale metabolic model of Staphylococcus aureus M1531, version 2.01. It holds 180 reactions and 144 genes.

1. 2-Oxobutanoate transport via proton symport, reversible
   2-Oxobutanoate [extracellular space] + H+ [extracellular space] <=> 2-Oxobutanoate [cytosol] + H+ [cytosol]

2. Acetaldehyde Reversible Transport
   Acetaldehyde [extracellular space] <=> Acetaldehyde [cytosol]

3. N-Acetyl-D-glucosamine transport via PEP:Pyr PTS, EC 2.7.1.69
   N-acetyl-D-glucosamine [extracellular space] + Phosphoenolpyruvate [cytosol] => N-acetyl-D-glucosamine 6-phosphate(2-) [cytosol] + Pyruvate [cytosol]
   Genes: (UEG_RS04725 or UEG_RS11450) and (UEG_RS04725 or UEG_RS11450) and UEG_RS08325 and unknown gene

4. N-acetylneuraminic acid uptake via ABC transporter
   N-acetylneuraminate [extracellular space] + ATP [cytosol] + H2O [cytosol] => N-acetylneuraminate [cytosol] + ADP [cytosol] + H+ [cytosol] + phosphate [cytosol]

5. R acetoin diffusion
   (R)-Acetoin [extracellular space] <=> (R)-Acetoin [cytosol]

6. acetate transporter
   Acetate [extracellular space] <=> Acetate [cytosol]

7. Adenosine Transport Cnt3
   Adenosine [extracellular space] + H+ [extracellular space] <=> Adenosine [cytosol] + H+ [cytosol]
   Genes: UEG_RS05910

8. 2-oxoglutarate reversible transport via symport
   2-Oxoglutarate [extracellular space] + H+ [extracellular space] <=> 2-Oxoglutarate [cytosol] + H+ [cytosol]
   Genes: UEG_RS16265

9. L-alanyl-L-aspartate transport via ABC system
   L-alanyl-L-aspartate [extracellular space] + ATP [cytosol] + H2O [cytosol] => ADP [cytosol] + L-alanyl-L-aspartate [cytosol] + H+ [cytosol] + phosphate [cytosol]
   Genes: (UEG_RS07880 or UEG_RS07860) or (UEG_RS07850 or UEG_RS07890) or (UEG_RS07855 or UEG_RS07875) or UEG_RS15140 or (UEG_RS07870 or UEG_RS04585 or UEG_RS07865)

10. L-alanyl-L-glutamine transport via ABC system
   L-alanyl-L-glutamine [extracellular space] + ATP [cytosol] + H2O [cytosol] => ADP [cytosol] + L-alanyl-L-glutamine [cytosol] + H+ [cytosol] + phosphate [cytosol]
   Genes: (UEG_RS07880 or UEG_RS07860) or (UEG_RS07850 or UEG_RS07890) or (UEG_RS07875 or UEG_RS07855) or UEG_RS15140 or (UEG_RS07870 or UEG_RS04585 or UEG_RS07865)

11. L-alanyl-L-glutamate transport via ABC system
   L-alanyl-L-glutamate [extracellular space] + ATP [cytosol] + H2O [cytosol] => ADP [cytosol] + L-alanyl-L-glutamate [cytosol] + H+ [cytosol] + phosphate [cytosol]
   Genes: (UEG_RS07880 or UEG_RS07860) or (UEG_RS07890 or UEG_RS07850) or (UEG_RS07855 or UEG_RS07875) or UEG_RS15140 or (UEG_RS07865 or UEG_RS04585 or UEG_RS07870)

12. L-alanylglycine transport via ABC system
   L-alanylglycine [extracellular space] + ATP [cytosol] + H2O [cytosol] => ADP [cytosol] + L-alanylglycine [cytosol] + H+ [cytosol] + phosphate [cytosol]
   Genes: (UEG_RS07860 or UEG_RS07880) or (UEG_RS07890 or UEG_RS07850) or (UEG_RS07855 or UEG_RS07875) or UEG_RS15140 or (UEG_RS04585 or UEG_RS07865 or UEG_RS07870)

13. L-alanyl-L-histidine transport via ABC system
   L-alanyl-L-histidine [extracellular space] + ATP [cytosol] + H2O [cytosol] => ADP [cytosol] + L-alanyl-L-histidine [cytosol] + H+ [cytosol] + phosphate [cytosol]
   Genes: (UEG_RS07880 or UEG_RS07860) or (UEG_RS07890 or UEG_RS07850) or (UEG_RS07875 or UEG_RS07855) or UEG_RS15140 or (UEG_RS04585 or UEG_RS07865 or UEG_RS07870)

14. L-alanyl-L-leucine transport via ABC system
   L-alanyl-L-leucine [extracellular space] + ATP [cytosol] + H2O [cytosol] => ADP [cytosol] + L-alanyl-L-leucine [cytosol] + H+ [cytosol] + phosphate [cytosol]
   Genes: (UEG_RS07860 or UEG_RS07880) or (UEG_RS07890 or UEG_RS07850) or (UEG_RS07855 or UEG_RS07875) or UEG_RS15140 or (UEG_RS07865 or UEG_RS04585 or UEG_RS07870)

15. Transport of Alanine via Pat4
   L-alanine [extracellular space] <=> L-alanine [cytosol]
   Genes: 1158500.3.1463.peg or 1158500.3.2182.peg

16. L-alanyl-L-threonine transport via ABC system
   L-alanyl-L-threonine [extracellular space] + ATP [cytosol] + H2O [cytosol] => ADP [cytosol] + L-alanyl-L-threonine [cytosol] + H+ [cytosol] + phosphate [cytosol]
   Genes: (UEG_RS07880 or UEG_RS07860) or (UEG_RS07850 or UEG_RS07890) or (UEG_RS07875 or UEG_RS07855) or UEG_RS15140 or (UEG_RS07870 or UEG_RS04585 or UEG_RS07865)

17. L-alanine transport in via proton symport
   L-alanine [extracellular space] + H+ [extracellular space] => L-alanine [cytosol] + H+ [cytosol]
   Genes: UEG_RS09680

18. Alanine-Sodium Symporter
   L-alanine [extracellular space] + Sodium [extracellular space] => L-alanine [cytosol] + Sodium [cytosol]
   Genes: UEG_RS07975

19. arbutin transport via PEP:Pyr PTS
   Arbutin [extracellular space] + Phosphoenolpyruvate [cytosol] => Arbutin 6-phosphate [cytosol] + Pyruvate [cytosol]
   Genes: unknown genes and UEG_RS08325

20. L-arabinose transport via ABC system, EC 3.6.3.17
   L-arabinose [extracellular space] + ATP [cytosol] + H2O [cytosol] => ADP [cytosol] + L-arabinose [cytosol] + H+ [cytosol] + phosphate [cytosol]
   Genes: UEG_RS04470

21. L-arginine transport via ABC system, EC 3.6.3.21
   L-arginine [extracellular space] + ATP [cytosol] + H2O [cytosol] => ADP [cytosol] + L-arginine [cytosol] + H+ [cytosol] + phosphate [cytosol]
   Genes: 1158500.3.1620_30.peg

22. Y+Lat2 Utilized Transport
   L-arginine [extracellular space] + Ornithine [cytosol] <=> L-arginine [cytosol] + Ornithine [extracellular space]
   Genes: 1158500.3.2376.peg or 1158500.3.2521.peg or 1158500.3.936.peg

23. arsenobetaine transport in via ABC system
   Arsenobetaine [extracellular space] + ATP [cytosol] + H2O [cytosol] => ADP [cytosol] + Arsenobetaine [cytosol] + H+ [cytosol] + phosphate [cytosol]
   Genes: unknown gene and UEG_RS06895 and unknown gene

24. arsenobetaine transport in via proton symport
   Arsenobetaine [extracellular space] + H+ [extracellular space] <=> Arsenobetaine [cytosol] + H+ [cytosol]
   Genes: UEG_RS13785 or UEG_RS09645

25. arsenite transport via diffusion
   arsenite [extracellular space] <=> arsenite [cytosol]
   Genes: UEG_RS11675

26. Arsenate transport via permease
   arsenate [extracellular space] <=> arsenate [cytosol]
   Genes: UEG_RS11675

27. L-aspartate reversible transport via proton symport
   L-aspartate [extracellular space] + H+ [extracellular space] <=> L-aspartate [cytosol] + H+ [cytosol]
   Genes: UEG_RS14735

28. Biotin transport via ABC system
   ATP [cytosol] + Biotin [extracellular space] + H2O [cytosol] => ADP [cytosol] + Biotin [cytosol] + H+ [cytosol] + phosphate [cytosol]

29. Benzamide transport via proton symport
   Benzamide [extracellular space] + H+ [extracellular space] <=> Benzamide [cytosol] + H+ [cytosol]

30. beta-glucuronidase reaction product export Benzoate
   benzoate [cytosol] => benzoate [extracellular space]

31. Calcium transport via proton antiport, irreversible
   calcium(2+) [extracellular space] + H+ [cytosol] => calcium(2+) [cytosol] + H+ [extracellular space]

32. cadmium transport out via ABC system, EC 3.6.3.3, 3.6.3.46
   ATP [cytosol] + Cadmium [cytosol] + H2O [cytosol] => ADP [cytosol] + Cadmium [extracellular space] + H+ [cytosol] + phosphate [cytosol]
   Genes: UEG_RS15590

33. L-cysteinylglycine transport via ABC system
   ATP [cytosol] + L-cysteinylglycine [extracellular space] + H2O [cytosol] => ADP [cytosol] + L-cysteinylglycine [cytosol] + H+ [cytosol] + phosphate [cytosol]
   Genes: (UEG_RS07860 or UEG_RS07880) or (UEG_RS07850 or UEG_RS07890) or (UEG_RS07855 or UEG_RS07875) or UEG_RS15140 or (UEG_RS07865 or UEG_RS04585 or UEG_RS07870)

34. choline transport via ABC system
   ATP [cytosol] + Choline [extracellular space] + H2O [cytosol] => ADP [cytosol] + Choline [cytosol] + H+ [cytosol] + phosphate [cytosol]
   Genes: (UEG_RS15040 and UEG_RS15055 and UEG_RS15050 and UEG_RS15045) or UEG_RS06900

35. choline transport via proton symport, reversible
   Choline [extracellular space] + H+ [extracellular space] <=> Choline [cytosol] + H+ [cytosol]
   Genes: UEG_RS15870

36. Choline ABC transport
   ATP [cytosol] + Choline sulfate [extracellular space] + H2O [cytosol] => ADP [cytosol] + Choline sulfate [cytosol] + H+ [cytosol] + phosphate [cytosol]
   Genes: UEG_RS15050 and UEG_RS15045 and UEG_RS15040 and UEG_RS15055

37. CO2 Transporter via Diffusion
   CO2 [extracellular space] <=> CO2 [cytosol]

38. cobalt transport in/out via permease (no H+)
   Co2+ [cytosol] <=> Co2+ [extracellular space]
   Genes: UEG_RS14705 or UEG_RS14555

39. L-carnitine transport via ABC system
   ATP [cytosol] + L-Carnitine [extracellular space] + H2O [cytosol] => ADP [cytosol] + L-Carnitine [cytosol] + H+ [cytosol] + phosphate [cytosol]
   Genes: UEG_RS15050 and UEG_RS15045 and UEG_RS15040 and UEG_RS15055

40. Crotono-betaine ABC transport
   ATP [cytosol] + crotonobetaine [extracellular space] + H2O [cytosol] => ADP [cytosol] + crotonobetaine [cytosol] + H+ [cytosol] + phosphate [cytosol]
   Genes: UEG_RS06895 and unknown genes

41. L-cysteine transport via ABC system, EC 3.6.3.21
   ATP [cytosol] + L-cysteine [extracellular space] + H2O [cytosol] => ADP [cytosol] + L-cysteine [cytosol] + H+ [cytosol] + phosphate [cytosol]
   Genes: UEG_RS14885

42. cytidine transport in via proton symport
   Cytidine [extracellular space] + H+ [extracellular space] => Cytidine [cytosol] + H+ [cytosol]
   Genes: UEG_RS05910

43. Cytidine Transport in via Sodium Symport
   Cytidine [extracellular space] + Sodium [extracellular space] => Cytidine [cytosol] + Sodium [cytosol]
   Genes: UEG_RS04955

44. diacetyl transport out via proton antiport
   Diacetyl [cytosol] + H+ [extracellular space] => Diacetyl [extracellular space] + H+ [cytosol]

45. deoxyadenosine transport in via proton symport reversible
   2-deoxyadenosine [extracellular space] + H+ [extracellular space] <=> 2-deoxyadenosine [cytosol] + H+ [cytosol]
   Genes: unknown gene and UEG_RS05910

46. D-Alanine Transport via Proton Symport
   D-alanine [extracellular space] + H+ [extracellular space] <=> D-alanine [cytosol] + H+ [cytosol]
   Genes: (UEG_RS11305 or UEG_RS15005) or UEG_RS09680 or ((UEG_RS11305 or UEG_RS15005) and unknown gene)

47. deoxycytidine transport in via proton symport reversible
   Deoxycytidine [extracellular space] + H+ [extracellular space] <=> Deoxycytidine [cytosol] + H+ [cytosol]
   Genes: UEG_RS05910

48. Gemcitabine (2,2-difluorodeoxycytidine) Purine nucleoside ABC transporter
   ATP [cytosol] + Gemcitabine [extracellular space] + H2O [cytosol] => ADP [cytosol] + Gemcitabine [cytosol] + H+ [cytosol] + phosphate [cytosol]

49. 2,2-Difluorodeoxyuridine export
   2,2-Difluorodeoxyuridine [cytosol] => 2,2-Difluorodeoxyuridine [extracellular space]

50. deoxyguanosine transport in via proton symport
   Deoxyguanosine [extracellular space] + H+ [extracellular space] => Deoxyguanosine [cytosol] + H+ [cytosol]
   Genes: UEG_RS05910

51. deoxyinosine transport in via proton symport
   Deoxyinosine [extracellular space] + H+ [extracellular space] => Deoxyinosine [cytosol] + H+ [cytosol]
   Genes: UEG_RS05910

52. Deoxyribose transport via ABC system
   ATP [cytosol] + 2-deoxy-D-ribose [extracellular space] + H2O [cytosol] => ADP [cytosol] + 2-deoxy-D-ribose [cytosol] + H+ [cytosol] + phosphate [cytosol]
   Genes: unknown genes and UEG_RS04745

53. d_Serine transport via proton symport
   H+ [extracellular space] + D-serine [extracellular space] <=> H+ [cytosol] + D-serine [cytosol]
   Genes: UEG_RS11305 or UEG_RS15005

54. deoxyuridine transport in via proton symport
   Deoxyuridine [extracellular space] + H+ [extracellular space] => Deoxyuridine [cytosol] + H+ [cytosol]
   Genes: UEG_RS05910

55. D-Lactate Transport via Proton Symport
   H+ [extracellular space] + D-lactate [extracellular space] <=> H+ [cytosol] + D-lactate [cytosol]

56. ethanol reversible transport via proton symport
   Ethanol [extracellular space] + H+ [extracellular space] <=> Ethanol [cytosol] + H+ [cytosol]

57. Fucose 1-phosphate transport via phosphate antiport
   L-Fucose 1-phosphate [extracellular space] + 2 phosphate [cytosol] <=> L-Fucose 1-phosphate [cytosol] + 2 phosphate [extracellular space]
   Genes: UEG_RS04510

58. iron (II) transport via ABC system
   ATP [cytosol] + Fe2+ [extracellular space] + H2O [cytosol] => ADP [cytosol] + Fe2+ [cytosol] + H+ [cytosol] + phosphate [cytosol]
   Genes: UEG_RS15715 or UEG_RS15555

59. iron (III) transport via ABC system, EC 3.6.3.30
   ATP [cytosol] + Fe3+ [extracellular space] + H2O [cytosol] => ADP [cytosol] + Fe3+ [cytosol] + H+ [cytosol] + phosphate [cytosol]

60. iron III transport
   Fe3+ [extracellular space] => Fe3+ [cytosol]
   Genes: UEG_RS05105 and UEG_RS05100

61. Ferrichrome transport via ABC module
   ATP [cytosol] + Ferrichrome [extracellular space] + H2O [cytosol] => ADP [cytosol] + Ferrichrome [cytosol] + H+ [cytosol] + phosphate [cytosol]
   Genes: (UEG_RS06965 and UEG_RS06960 and (UEG_RS06955 or UEG_RS06950)) or unknown genes and UEG_RS06535 and unknown gene) or (UEG_RS13735 and UEG_RS13740) or (UEG_RS13745 or UEG_RS16865 or UEG_RS08095)

62. iron (III) dicitrate transport via ABC system
   ATP [cytosol] + 2 Citrate [extracellular space] + Fe3+ [extracellular space] + H2O [cytosol] => ADP [cytosol] + 2 Citrate [cytosol] + Fe3+ [cytosol] + H+ [cytosol] + phosphate [cytosol]
   Genes: UEG_RS06350

63. formate transport in via proton symport
   Formate [extracellular space] + H+ [extracellular space] <=> Formate [cytosol] + H+ [cytosol]
   Genes: UEG_RS14830 or UEG_RS04915

64. D-fructose transport via PEP:Pyr PTS
   D-Fructose [extracellular space] + Phosphoenolpyruvate [cytosol] => D-Fructose 1-phosphate [cytosol] + Pyruvate [cytosol]
   Genes: UEG_RS06790 and unknown gene and UEG_RS06790 and UEG_RS06790 and UEG_RS08325

65. Glucose-6-phosphate transport via phosphate antiport
   D-Glucose 6-phosphate [extracellular space] + 2 phosphate [cytosol] => D-Glucose 6-phosphate [cytosol] + 2 phosphate [extracellular space]
   Genes: UEG_RS04510

66. Galactitol transport via PEP:Pyr PTS
   galactitol [extracellular space] + Phosphoenolpyruvate [cytosol] => Galactitol 1-phosphate [cytosol] + Pyruvate [cytosol]
   Genes: unknown gene and UEG_RS04625 and UEG_RS04630 and UEG_RS04635 and UEG_RS08325

67. D-galactose transport via ABC system, EC 3.6.3.17
   ATP [cytosol] + D-Galactose [extracellular space] + H2O [cytosol] => ADP [cytosol] + D-Galactose [cytosol] + H+ [cytosol] + phosphate [cytosol]

68. D-glucosamine transport via PEP:Pyr PTS
   D-Glucosamine [extracellular space] + Phosphoenolpyruvate [cytosol] => D-Glucosamine 6-phosphate [cytosol] + Pyruvate [cytosol]
   Genes: unknown gene and UEG_RS08325

69. gbbtn[c] ABC transport
   ATP [cytosol] + gamma-butyrobetaine [extracellular space] + H2O [cytosol] => ADP [cytosol] + gamma-butyrobetaine [cytosol] + H+ [cytosol] + phosphate [cytosol]
   Genes: unknown genes and UEG_RS06895

70. D-gluconate transport via proton symport, reversible
   D-gluconate [extracellular space] + H+ [extracellular space] <=> D-gluconate [cytosol] + H+ [cytosol]
   Genes: UEG_RS15325

71. D-glucose transport via ABC system, EC 3.6.3.17
   ATP [cytosol] + D-glucose [extracellular space] + H2O [cytosol] => ADP [cytosol] + D-glucose [cytosol] + H+ [cytosol] + phosphate [cytosol]
   Genes: UEG_RS04470

72. D-glucose transport via PEP:Pyr PTS
   D-glucose [extracellular space] + Phosphoenolpyruvate [cytosol] => D-Glucose 6-phosphate [cytosol] + Pyruvate [cytosol]
   Genes: ((UEG_RS15495 or UEG_RS04350) and (UEG_RS04350 or UEG_RS10000 or UEG_RS15495) and (UEG_RS15495 or UEG_RS04350)) or ((UEG_RS15495 or UEG_RS10000 or UEG_RS04350) and (UEG_RS04350 or UEG_RS15495) and UEG_RS08325 and unknown gene and (UEG_RS04350 or UEG_RS15495)) or (UEG_RS04610 and UEG_RS04610)

73. L-glutamine transport via ABC system, EC 3.6.3.21
   ATP [cytosol] + L-glutamine [extracellular space] + H2O [cytosol] => ADP [cytosol] + L-glutamine [cytosol] + H+ [cytosol] + phosphate [cytosol]
   Genes: 1158500.3.1619_24.peg

74. L-glutamate transport via ABC system, EC 3.6.3.21
   ATP [cytosol] + L-glutamate [extracellular space] + H2O [cytosol] => ADP [cytosol] + L-glutamate [cytosol] + H+ [cytosol] + phosphate [cytosol]
   Genes: UEG_RS12125

75. L-glutamate transport via proton symport, reversible
   L-glutamate [extracellular space] + H+ [extracellular space] <=> L-glutamate [cytosol] + H+ [cytosol]
   Genes: UEG_RS14735

76. Glycyl-L-asparagine transport via ABC system
   ATP [cytosol] + Glycyl-L-asparagine [extracellular space] + H2O [cytosol] => ADP [cytosol] + Glycyl-L-asparagine [cytosol] + H+ [cytosol] + phosphate [cytosol]
   Genes: (UEG_RS07860 or UEG_RS07880) or (UEG_RS07890 or UEG_RS07850) or (UEG_RS07855 or UEG_RS07875) or UEG_RS15140 or (UEG_RS07870 or UEG_RS07865 or UEG_RS04585)

77. Glycyl-L-aspartate transport via ABC system
   ATP [cytosol] + Glycyl-L-aspartate [extracellular space] + H2O [cytosol] => ADP [cytosol] + Glycyl-L-aspartate [cytosol] + H+ [cytosol] + phosphate [cytosol]
   Genes: (UEG_RS07860 or UEG_RS07880) or (UEG_RS07890 or UEG_RS07850) or (UEG_RS07855 or UEG_RS07875) or UEG_RS15140 or (UEG_RS07870 or UEG_RS07865 or UEG_RS04585)

78. Glycine betaine transport via ABC system
   ATP [cytosol] + glycine betaine [extracellular space] + H2O [cytosol] => ADP [cytosol] + glycine betaine [cytosol] + H+ [cytosol] + phosphate [cytosol]
   Genes: (UEG_RS06895 and unknown genes or UEG_RS06895

79. Glycine betaine transport via proton symport, reversible
   glycine betaine [extracellular space] + H+ [extracellular space] <=> glycine betaine [cytosol] + H+ [cytosol]
   Genes: UEG_RS13785 or UEG_RS09645

80. glycerol-3-phosphate transport in via proton symport irreversible
   Glycerol 3-phosphate [extracellular space] + H+ [extracellular space] => Glycerol 3-phosphate [cytosol] + H+ [cytosol]
   Genes: UEG_RS05070

81. Gly-Cys ABC transporter
   ATP [cytosol] + Gly-Cys [extracellular space] + H2O [cytosol] => ADP [cytosol] + Gly-Cys [cytosol] + H+ [cytosol] + phosphate [cytosol]
   Genes: (UEG_RS07860 or UEG_RS07880) or (UEG_RS07850 or UEG_RS07890) or (UEG_RS07855 or UEG_RS07875) or UEG_RS15140 or (UEG_RS07870 or UEG_RS07865 or UEG_RS04585)

82. Glycerol Transport via Channel
   Glycerol [cytosol] <=> Glycerol [extracellular space]
   Genes: UEG_RS09395

83. Glycyl-L-glutamine transport via ABC system
   ATP [cytosol] + Glycyl-L-glutamine [extracellular space] + H2O [cytosol] => ADP [cytosol] + Glycyl-L-glutamine [cytosol] + H+ [cytosol] + phosphate [cytosol]
   Genes: (UEG_RS07880 or UEG_RS07860) or (UEG_RS07850 or UEG_RS07890) or (UEG_RS07875 or UEG_RS07855) or UEG_RS15140 or (UEG_RS07870 or UEG_RS04585 or UEG_RS07865)

84. Glycyl-L-glutamate transport via ABC system
   ATP [cytosol] + Glycyl-L-glutamate [extracellular space] + H2O [cytosol] => ADP [cytosol] + Glycyl-L-glutamate [cytosol] + H+ [cytosol] + phosphate [cytosol]
   Genes: (UEG_RS07860 or UEG_RS07880) or (UEG_RS07850 or UEG_RS07890) or (UEG_RS07855 or UEG_RS07875) or UEG_RS15140 or (UEG_RS07870 or UEG_RS04585 or UEG_RS07865)

85. Transport of Glycylleucine by the Apical Pept1 Amino Acid Transporters
   Glycylleucine [extracellular space] + H+ [extracellular space] => Glycylleucine [cytosol] + H+ [cytosol]
   Genes: (UEG_RS07860 or UEG_RS07880) or (UEG_RS07850 or UEG_RS07890) or (UEG_RS07875 or UEG_RS07855) or UEG_RS15140 or (UEG_RS07870 or UEG_RS07865 or UEG_RS04585)